L-homoserine biosynthesis in Flavonifractor plautii
Subsystem of YL31 (AGStecher/OMM12-Resource), a genome-scale metabolic model of Flavonifractor plautii. It holds 4 reactions and 3 genes.

reaction | equation | compartment | EC | gene rule | PMID
ATP:L-aspartate 4-phosphotransferase | ATP + L-Aspartate ⇌ ADP + 4-Phospho-L-aspartate | cytosol | 2.7.2.4 | QQR06178_1 | -
L-Aspartate-4-semialdehyde:NADP+ oxidoreductase (phosphorylating) | Phosphate + NADP + L-Aspartate4-semialdehyde ⇌ H+ + NADPH + 4-Phospho-L-aspartate | cytosol | 1.2.1.11 | QQR05833_1 | -
L-Homoserine:NAD+ oxidoreductase | H+ + NADH + L-Aspartate4-semialdehyde → NAD + L-Homoserine | cytosol | 1.1.1.3 | QQR06179_1 | -
L-Homoserine:NADP+ oxidoreductase | H+ + NADPH + L-Aspartate4-semialdehyde → NADP + L-Homoserine | cytosol | 1.1.1.3 | QQR06179_1 | -